AGORA2 Escherichia coli O104 H4 str Ec11 4987: Steroid metabolism
Organism: Escherichia coli O104 H4 str Ec11 4987
3 reactions and 5 genes.

1. 3alpha,7alpha,24-trihydroxy-5beta-cholestanoyl-CoA oxidoreductase (NAD) (CE5166OR)
   25(S)-trihydroxycoprostanoyl-CoA + NAD+ <-> 3a,7a-Dihydroxy-5b-24-oxocholestanoyl-CoA + H+ + NADH  (cytosol)
   Genes: BAE69_RS13595 or BAE69_RS04865

2. 11-Deoxycorticosterone ketol-isomerase (DOCTNKI)
   11-deoxycorticosterone <-> 20-Hydroxy-3-oxopregn-4-en-21-al  (cytosol)
   Genes: BAE69_RS07235 or WP_000724173.1

3. 20Alpha-Hydroxycholesterol, Hydrogen-Donor:Oxygen Oxidoreductase (17-Alpha-Hydroxylating) (HMR_1933), EC 1.14.99.9
   20-hydroxycholesterol + H+ + NADPH + O2 -> 17Alpha,20Alpha-Dihydroxycholesterol + H2O + NADP+  (cytosol)
   Genes: WP_000105636.1